Glycerolipid metabolism in an organism or community that the file does not name
Subsystem of iCZ870_CGXII (zhangxinyuya/ecCZ870), a genome-scale metabolic model of an organism or community that the file does not name. It holds 6 reactions and 7 genes.
The model file names no subsystems; reactions are grouped by the subsystem or pathway that their identifiers have in BiGG, VMH, KEGG or MetaCyc, so a group may be only a fragment of its pathway.

1. D-Glyceraldehyde:NAD+ oxidoreductase (rxn01286_c), EC 1.2.1.3
   H2O + NAD + D-Glyceraldehyde => NADH + 2 H+ + Glycerate  (cytosol)
   Genes: CEY17_RS14235

2. acyl-CoA:1,2-diacyl-sn-glycerol O-acyltransferase (rxn06145_c), EC 2.3.1.20
   1,2-Diacyl-sn-glycerol + Acyl-CoA => CoA + Triglyceride  (cytosol)
   Genes: CEY17_RS14680

3. Triacylglycerol acylhydrolase (rxn15315_c), EC 3.1.1.3
   H2O + Triglyceride <=> H+ + Fatty acid + 1,2-Diacyl-sn-glycerol  (cytosol)
   Genes: CEY17_RS00550 and CEY17_RS00555 and CEY17_RS07985

4. 1,2-Diacyl-sn-glycerol acylhydrolase (rxn06217_c), EC 3.1.1.3
   H2O + 1,2-Diacyl-sn-glycerol <=> Carboxylic acid + H+ + Glyceride  (cytosol)
   Genes: CEY17_RS00550 and CEY17_RS00555 and CEY17_RS07985

5. sn-glycerol-3-phosphate phosphohydrolase (rxn00610_c), EC 3.1.3.21
   H2O + Glycerol-3-phosphate => Phosphate + Glycerol  (cytosol)
   Genes: CEY17_RS07590

6. ATP:glycerol 3-phosphotransferase_c0,(存在注释但是酶活极低)DOI:10.1128/AEM.00963-08. (rxn00615_c), EC 2.7.1.30
   ATP + Glycerol => ADP + H+ + Glycerol-3-phosphate  (cytosol)
   Genes: glpK [CEY17_RS14735]

Genes: CEY17_RS07590, glpK, CEY17_RS14235, CEY17_RS14680, CEY17_RS00550, CEY17_RS00555, CEY17_RS07985